One subsystem of AGORA2 Escherichia coli E110019, a genome-scale metabolic model of Escherichia coli E110019, version 2.01: 22 reactions and 28 genes.

1. Carbamoyl-Phosphate Synthase (Glutamine-Hydrolysing), EC 6.3.5.5
   2 ATP + L-glutamine + H2O + Bicarbonate -> 2 ADP + Carbamoyl phosphate + L-glutamate + 2 H+ + phosphate  (cytosol)
   Genes: ECE110019_RS22175 and ECE110019_RS22170

2. aspartate carbamoyltransferase, EC 2.1.3.2
   L-aspartate + Carbamoyl phosphate -> N-Carbamoyl-L-aspartate + H+ + phosphate  (cytosol)
   Genes: (ECE110019_RS15660 or WP_000013047.1) or ECE110019_RS15665

3. Dihydroorotase, EC 3.5.2.3
   (S)-dihydroorotate + H2O <-> N-Carbamoyl-L-aspartate + H+  (cytosol)
   Genes: WP_000126556.1 or ECE110019_RS13520

4. CTP Synthase (Glutamine), EC 6.3.4.2
   ATP + L-glutamine + H2O + UTP -> ADP + CTP + L-glutamate + 2 H+ + phosphate  (cytosol)
   Genes: ECE110019_RS22930 or (WP_000207684.1 or ECE110019_RS01880)

5. Fumarate dependent DHORD, EC 1.3.98.1
   (S)-dihydroorotate + Fumarate -> Orotate + Succinate  (cytosol)

6. Orotidine-5-phosphate pyrophosphate phosphoribosyltransferase, EC 2.4.2.10
   Orotate + 5-Phospho-alpha-D-ribose 1-diphosphate -> Orotidine 5-phosphate + Diphosphate  (cytosol)
   Genes: (WP_000806177.1 or ECE110019_RS18595) or (WP_000334220.1 or ECE110019_RS07290)

7. Orotidine-5-Phosphate Decarboxylase, EC 4.1.1.23
   H+ + Orotidine 5-phosphate -> CO2 + UMP  (cytosol)
   Genes: WP_000176278.1 or ECE110019_RS16265

8. Uridine Kinase (ATP:Uridine), EC 2.7.1.213, 2.7.1.48
   ATP + Uridine -> ADP + H+ + UMP  (cytosol)
   Genes: ECE110019_RS12560 or WP_001295424.1 or (ECE110019_RS22810 or WP_000808376.1)

9. cytidine kinase (dCTP:Cytidine), EC 2.7.1.48
   Cytidine + dCTP -> CMP + dCDP + H+  (cytosol)
   Genes: ECE110019_RS12560 or (ECE110019_RS22810 or WP_000808376.1)

10. cytidine kinase (dUTP:Cytidine), EC 2.7.1.48
   Cytidine + dUTP -> CMP + dUDP + H+  (cytosol)
   Genes: ECE110019_RS12560 or (ECE110019_RS22810 or WP_000808376.1)

11. cytidine kinase (dATP:Cytidine), EC 2.7.1.48
   Cytidine + dATP -> CMP + dADP + H+  (cytosol)
   Genes: ECE110019_RS12560 or (ECE110019_RS22810 or WP_000808376.1)

12. cytidine kinase (dGTP:Cytidine), EC 2.7.1.48
   Cytidine + dGTP -> CMP + dGDP + H+  (cytosol)
   Genes: ECE110019_RS12560 or (WP_000808376.1 or ECE110019_RS22810)

13. cytidine kinase (dTTP:Cytidine), EC 2.7.1.48
   Cytidine + dTTP -> CMP + dTDP + H+  (cytosol)
   Genes: ECE110019_RS12560 or (WP_000808376.1 or ECE110019_RS22810)

14. uridine kinase (GTP:Uridine), EC 2.7.1.48
   GTP + Uridine -> GDP + H+ + UMP  (cytosol)
   Genes: ECE110019_RS12560 or WP_001295424.1 or (ECE110019_RS22810 or WP_000808376.1)

15. uridine kinase (ITP:Uridine), EC 2.7.1.48
   ITP(3-) + Uridine -> H+ + IDP(3-) + UMP  (cytosol)
   Genes: ECE110019_RS12560 or WP_001295424.1 or (ECE110019_RS22810 or WP_000808376.1)

16. uridine kinase (UTP:Uridine), EC 2.7.1.48
   Uridine + UTP -> H+ + UDP + UMP  (cytosol)
   Genes: ECE110019_RS12560 or (WP_000808376.1 or ECE110019_RS22810)

17. uridine kinase (dCTP:Uridine), EC 2.7.1.48
   dCTP + Uridine -> dCDP + H+ + UMP  (cytosol)
   Genes: ECE110019_RS12560 or (ECE110019_RS22810 or WP_000808376.1)

18. uridine kinase (dUTP:Uridine), EC 2.7.1.48
   dUTP + Uridine -> dUDP + H+ + UMP  (cytosol)
   Genes: ECE110019_RS12560 or (WP_000808376.1 or ECE110019_RS22810)

19. uridine kinase (dATP:Uridine), EC 2.7.1.48
   dATP + Uridine -> dADP + H+ + UMP  (cytosol)
   Genes: ECE110019_RS12560 or (WP_000808376.1 or ECE110019_RS22810)

20. uridine kinase (dGTP:Uridine), EC 2.7.1.48
   dGTP + Uridine -> dGDP + H+ + UMP  (cytosol)
   Genes: ECE110019_RS12560 or (ECE110019_RS22810 or WP_000808376.1)

21. uridine kinase (dTTP:Uridine), EC 2.7.1.48
   dTTP + Uridine -> dTDP + H+ + UMP  (cytosol)
   Genes: ECE110019_RS12560 or (WP_000808376.1 or ECE110019_RS22810)

22. yUMP synthetase, EC 4.2.1.70
   alpha-D-Ribose 5-phosphate + uracil <-> H2O + Pseudouridine 5-phosphate  (cytosol)
   Genes: (ECE110019_RS07320 and ECE110019_RS01910) or (ECE110019_RS06680 and ECE110019_RS21265 and ECE110019_RS26270 and ECE110019_RS13400 and ECE110019_RS26300 and ECE110019_RS16350)

Subsystem: Pyrimidine synthesis